Cyanoamino acid metabolism in Desulfobacterium autotrophicum (strain ATCC 43914 / DSM 3382 / HRM2)
Subsystem of Path2Models BMID000000140781, a genome-scale metabolic model of Desulfobacterium autotrophicum (strain ATCC 43914 / DSM 3382 / HRM2). It holds 4 reactions and 9 genes.
The model assigns no subsystems; reactions are grouped by the KEGG pathway of their KEGG reaction, so a group may be only a fragment of its pathway. Arrows are two-way because the pipeline did not curate directions.

- (6R)-5,10-methylenetetrahydrofolate + H2O + glycine <=> L-serine + (6S)-5,6,7,8-tetrahydrofolate in the intracellular. 5,10-Methylenetetrahydrofolate:glycine hydroxymethyltransferase (EC 2.1.2.1), encoded by HRM2_31300 or HRM2_25000 or HRM2_46020 or MetaCyc_GHLR_3128_MONOMER.
- formamide + H2O <=> NH4(+) + formate in the intracellular. Formamide amidohydrolase (EC 3.5.1.49), encoded by MetaCyc_GHLR_3953_MONOMER.
- NH4(+) + L-aspartate(1-) <=> L-asparagine zwitterion + H2O in the intracellular. L-Asparagine amidohydrolase (EC 3.5.1.1, 3.5.1.38, 3.5.5.4), encoded by HRM2_18740 or HRM2_22820 or MetaCyc_GHLR_1873_MONOMER.
- H(+) + diphosphate(3-) + AMP + L-asparagine zwitterion <=> NH4(+) + ATP + L-aspartate(1-) in the intracellular. L-aspartate:ammonia ligase (AMP-forming) (EC 6.3.1.1, 6.3.5.4), encoded by HRM2_18740 or HRM2_22820 or MetaCyc_GHLR_2281_MONOMER.

Genes: HRM2_18740, HRM2_22820, MetaCyc_GHLR_1873_MONOMER, HRM2_31300, HRM2_25000, HRM2_46020, MetaCyc_GHLR_3128_MONOMER, MetaCyc_GHLR_2281_MONOMER, MetaCyc_GHLR_3953_MONOMER